# beta-Lactam resistance - Methylomonas sp. LL1
KEGG pathway mell01501
Organism: Methylomonas sp. LL1 (Prokaryotes > Bacteria > other Gammaproteobacteria > Methylomonas)
Derived from the reference map by orthology, which does not show that the pathway is active here.
Class: Human Diseases > Drug resistance: antimicrobial

[Interactions and regulation (reference wiring, genes placed by orthology)]
blaOXA/beta-lactamase [oxa] inhibits beta-Lactam antibiotics.
beta-Lactam antibiotics inhibits IVG45_16970 [mrcA], mrdA, IVG45_16875 [ftsI] and the complex of IVG45_00910 [acrB] group (IVG45_00910 [acrB], IVG45_06220 [acrB], IVG45_16460 [acrB], IVG45_16925 [acrB], IVG45_22035 [acrB]) + IVG45_00915 [acrA] group (IVG45_00915 [acrA], IVG45_06225 [acrA], IVG45_16465 [acrA], IVG45_16930 [acrA], IVG45_22030 [acrA]) + IVG45_02565 [tolC] group (IVG45_02565 [tolC], IVG45_18730 [tolC], IVG45_22025 [tolC], IVG45_00905 [oprM], IVG45_04420 [oprM], IVG45_07815 [oprM], IVG45_11820 [oprM]).
beta-Lactam antibiotics indirectly activates IVG45_16960 [ampG].
IVG45_16960 [ampG] indirectly activates nagZ.

[Genes]
IVG45_16960: AmpG family muropeptide MFS transporter [K08218]
nagZ (IVG45_02805): beta-N-acetylhexosaminidase [K01207; EC 3.2.1.52]
IVG45_00915: efflux RND transporter periplasmic adaptor subunit [K03585]
IVG45_06225: efflux RND transporter periplasmic adaptor subunit [K03585]
IVG45_16465: efflux RND transporter periplasmic adaptor subunit [K03585]
IVG45_16930: efflux RND transporter periplasmic adaptor subunit [K03585]
IVG45_22030: efflux RND transporter periplasmic adaptor subunit [K03585]
IVG45_00910: efflux RND transporter permease subunit [K18138]
IVG45_06220: efflux RND transporter permease subunit [K18138]
IVG45_16460: efflux RND transporter permease subunit [K18138]
IVG45_16925: efflux RND transporter permease subunit [K18138]
IVG45_22035: efflux RND transporter permease subunit [K18138]
IVG45_00905: efflux transporter outer membrane subunit [K18139]
IVG45_04420: efflux transporter outer membrane subunit [K18139]
IVG45_07815: efflux transporter outer membrane subunit [K18139]
IVG45_11820: efflux transporter outer membrane subunit [K18139]
IVG45_02565: TolC family outer membrane protein [K12340]
IVG45_18730: TolC family protein [K12340]
IVG45_22025: TolC family protein [K12340]
IVG45_16970: penicillin-binding protein 1A [K05366; EC 2.4.99.28, 3.4.16.4]
mrdA (IVG45_13600): penicillin-binding protein 2 [K05515; EC 3.4.16.4]
IVG45_16875: penicillin-binding protein 2 [K03587; EC 3.4.16.4]
blaOXA (IVG45_16455): class [K17838; EC 3.5.2.6]
beta-lactamase: beta-lactamase class D [K17838; EC 3.5.2.6]
[EC:3.5.2.6]
